Citric Acid Cycle in an organism or community that the file does not name
Subsystem of E. coli iJR904 (bioasp/meneco-pp), a genome-scale metabolic model of an organism or community that the file does not name. It holds 13 reactions.
The model file names no subsystems; reactions are grouped by the subsystem or pathway that their identifiers have in BiGG, VMH, KEGG or MetaCyc, so a group may be only a fragment of its pathway.

reaction | equation | compartment | EC | gene rule | PMID
FRD3: Fumarate reductase | 2-Demethylmenaquinol 8 + Fumarate -> Succinate + 2-Demethylmenaquinone 8 | cytosol | 1.3.99.1 | - | -
SUCOAS: Succinyl-CoA synthetase (ADP-forming) | ATP C10H12N5O13P3 + CoA + Succinate <-> ADP C10H12N5O10P2 + Succinyl-CoA + Phosphate | cytosol | 6.2.1.5 | - | -
FUM: Fumarase | Fumarate + H2O <-> mal-L | cytosol | 4.2.1.2 | - | -
MDH: Malate dehydrogenase | mal-L + NAD+ <-> H+ + Oxaloacetate + NADH | cytosol | 1.1.1.299, 1.1.1.37 | - | -
CS: Citrate synthase | Acetyl-CoA + H2O + Oxaloacetate -> H+ + Citrate + CoA | cytosol | 2.3.3.1, 2.3.3.16, 2.3.3.3 | - | -
ACONTa: Aconitase (half-reaction A, Citrate hydro-lyase) | Citrate <-> H2O + acon-C | cytosol | 4.2.1.3 | - | -
ACONTb: Aconitase (half-reaction B, Isocitrate hydro-lyase) | acon-C + H2O <-> Isocitrate | cytosol | 4.2.1.3 | - | -
ICDHyr: Isocitrate dehydrogenase (NADP) | Isocitrate + NADP+ <-> CO2 + 2-Oxoglutarate + NADPH | cytosol | 1.1.1.42 | - | -
AKGDH: 2-Oxogluterate dehydrogenase | 2-Oxoglutarate + CoA + NAD+ -> CO2 + Succinyl-CoA + NADH | cytosol | 1.2.1.52, 1.2.4.2, 1.8.1.4 | - | -
MOX: Malate oxidase | mal-L + O2 <-> Hydrogen peroxide + Oxaloacetate | cytosol | 1.1.5.4 | - | -
MDH2: Malate dehydrogenase (ubiquinone 8 as acceptor) | mal-L + Ubiquinone-8 -> Ubiquinol-8 + Oxaloacetate | cytosol | - | - | -
MDH3: Malate dehydrogenase (menaquinone 8 as acceptor) | mal-L + Menaquinone 8 -> Menaquinol 8 + Oxaloacetate | cytosol | - | - | -
FRD2: Fumarate reductase | Fumarate + Menaquinol 8 -> Succinate + Menaquinone 8 | cytosol | - | - | -